Citrate cycle (TCA cycle) in Staphylococcus pseudintermedius
Subsystem of 283734.2283 (emmamglass/PATHGENN), a genome-scale metabolic model of Staphylococcus pseudintermedius. It holds 13 reactions and 15 genes.
The model file names no subsystems; reactions are grouped by the subsystem or pathway that their identifiers have in BiGG, VMH, KEGG or MetaCyc, so a group may be only a fragment of its pathway.
Identifiers like ssd:SPSINT_0823 are KEGG genes, often of other species, which seem to stand in for this genome's matching genes.

1. Pyruvic Carboxylase, EC 6.4.1.1
   ATP + Pyruvate + H2CO3 -> Oxaloacetate + ADP + Phosphate + H+  (cytosol)
   Genes: ssd:SPSINT_0823

2. Malate Dehydrogenase (Nad), EC 1.1.1.299, 1.1.1.37
   NAD + L-Malate <-> NADH + Oxaloacetate + H+  (cytosol)
   Genes: ssd:SPSINT_0402

3. Citrate Synthase, EC 2.3.3.1, 2.3.3.16, 2.3.3.3
   H2O + Acetyl-CoA + Oxaloacetate -> CoA + H+ + Citrate  (cytosol)
   Genes: ssd:SPSINT_1453

4. Aconitate Hydratase, EC 4.2.1.3, 4.2.1.4
   Citrate <-> H2O + cis-Aconitate  (cytosol)
   Genes: sdt:SPSE_1422

5. Aconitate Hydratase, Cytoplasmic, Putative / Citrate Hydro-Lyase/Aconitase, Putative, EC 4.2.1.3
   cis-Aconitate + H2O <-> Isocitrate  (cytosol)
   Genes: sdt:SPSE_1422

6. Isocitrate:Nadp+ Oxidoreductase, EC 1.1.1.42
   Isocitrate + NADP <-> NADPH + H+ + Oxalosuccinate  (cytosol)
   Genes: ssd:SPSINT_1452

7. IDH (ambiguous), EC 1.1.1.42, 4.1.1.-
   Oxalosuccinate + H+ -> CO2 + 2-Oxoglutarate  (cytosol)
   Genes: ssd:SPSINT_1452

8. 2-Oxoglutarate Dehydrogenase E1 Component, Putative / Oxoglutarate Decarboxylase, Putative / Alpha-Ketoglutaric Dehydrogenase, Putative, EC 1.2.4.2
   2-Oxoglutarate + TPP + H+ -> 3-Carboxy-1-hydroxypropyl-ThPP + CO2  (cytosol)
   Genes: ssd:SPSINT_1126

9. 2-oxoglutarate dehydrogenase E1 component, putative / oxoglutarate decarboxylase, putative / alpha-ketoglutaric dehydrogenase, putative, EC 1.2.4.2
   3-Carboxy-1-hydroxypropyl-ThPP + Enzyme N6-(lipoyl)lysine <-> S-Succinyldihydrolipoamide-E + TPP  (cytosol)
   Genes: ssd:SPSINT_1126

10. 2-oxoacid dehydrogenase family protein, EC 2.3.1.61
   Succinyl-CoA + Dihydrolipoamide-E <-> S-Succinyldihydrolipoamide-E + CoA  (cytosol)
   Genes: ssd:SPSINT_1125

11. Succinate Thiokinase, EC 6.2.1.5
   ATP + CoA + Succinate <-> ADP + Phosphate + Succinyl-CoA  (cytosol)
   Genes: ssd:SPSINT_0974 or ssd:SPSINT_0973

12. Fumarate Hydratase, EC 4.2.1.2
   L-Malate <-> H2O + Fumarate  (cytosol)
   Genes: sdt:SPSE_0948

13. Complex_II, EC 1.3.5.1
   Q + Succinate <-> QH2 + Fumarate  (cytosol)
   Genes: ssd:SPSINT_0848 or brb:EH207_08070 or lpd:AYR62_15150 or ssd:SPSINT_0849 or ssd:SPSINT_0850

Genes: ssd:SPSINT_0823, ssd:SPSINT_0974, ssd:SPSINT_0973, ssd:SPSINT_1452, sdt:SPSE_0948, ssd:SPSINT_0848, brb:EH207_08070, lpd:AYR62_15150, ssd:SPSINT_0849, ssd:SPSINT_0850, ssd:SPSINT_0402, ssd:SPSINT_1126, sdt:SPSE_1422, ssd:SPSINT_1125, ssd:SPSINT_1453